De Novo Triacylglycerol Biosynthesis TG(18:1(11Z)/20:4(5Z,8Z,11Z,14Z)/22:0) (SMP0075051, PW076067)

Organism: Bos taurus
Category: Metabolite Pathway / Metabolic

Description
A triglyceride (TG, triacylglycerol, TAG, or triacylglyceride) is an ester derived from glycerol and three fatty acids. Triglycerides are the main constituents of body fat in humans and other animals, as well as vegetable fat. They are also present in the blood to enable the bidirectional transference of adipose fat and blood glucose from the liver, and are a major component of human skin oils (Wikipedia). De novo biosynthesis of triglycerides is also known as the phosphatidic acid pathway, and it is mainly associated with the liver and adipose tissue. All membrane-localized enzymes are coloured dark green in the image. First, dihydroxyacetone phosphate (or glycerone phosphate) from glycolysis is used by the cytosolic enzyme glycerol-3-phosphate dehydrogenase [NAD(+)] to synthesize sn-glycerol 3-phosphate. Second, the mitochondrial outer membrane enzyme glycerol-3-phosphate acyltransferase esterifies an acyl-group to the sn-1 position of sn-glycerol 3-phosphate to form 1-acyl-sn-glycerol 3-phosphate (lysophosphatidic acid or LPA). The next three steps are localized to the endoplasmic reticulum membrane. The enzyme 1-acyl-sn-glycerol-3-phosphate acyltransferase converts LPA into phosphatidic acid (1,2-diacyl-sn-glycerol 3-phosphate) by esterifying an acyl-group to the sn-2 position of the glycerol backbone. Next, magnesium-dependent phosphatidate phosphatase catalyzes the conversion of phosphatidic acid into diacylglycerol. Last, the enzyme diacylglycerol O-acyltransferase synthesizes triacylglycerol from diacylglycerol and a fatty acyl-CoA.

Steps
1. NADH + Dihydroxyacetone phosphate + Hydrogen Ion => NAD + Glycerol 3-phosphate; catalyst: Glycerol-3-phosphate dehydrogenase [NAD(+)], cytoplasmic (GPD1)
2. Glycerol 3-phosphate + cis-Vaccenoyl-CoA => Coenzyme A + LPA(18:1(11Z)/0:0); catalyst: Dihydroxyacetone phosphate acyltransferase (GNPAT)
3. Transport: LPA(18:1(11Z)/0:0) [Mitochondrial Outer Membrane] => LPA(18:1(11Z)/0:0) [Endoplasmic Reticulum Membrane]
4. Arachidonyl-CoA + LPA(18:1(11Z)/0:0) => Coenzyme A + PA(18:1(11Z)/20:4(5Z,8Z,11Z,14Z)); catalyst: 1-acyl-sn-glycerol-3-phosphate acyltransferase alpha (AGPAT1)
5. Water + PA(18:1(11Z)/20:4(5Z,8Z,11Z,14Z)) => DG(18:1(11Z)/20:4(5Z,8Z,11Z,14Z)/0:0) + Phosphate; catalyst: Lipin 1 (LPIN1)
6. Docosanoyl-CoA + DG(18:1(11Z)/20:4(5Z,8Z,11Z,14Z)/0:0) => Coenzyme A + TG(18:1(11Z)/20:4(5Z,8Z,11Z,14Z)/22:0); catalyst: Diacylglycerol O-acyltransferase 1 (DGAT1)

Linked pathways
Glycolysis via Dihydroxyacetone phosphate

Proteins
Glycerol-3-phosphate dehydrogenase [NAD(+)], cytoplasmic (GPD1, Q5EA88); Dihydroxyacetone phosphate acyltransferase (GNPAT, A4IF87); Lipin 1 (LPIN1, E1BPE8); Diacylglycerol O-acyltransferase 1 (DGAT1, Q8MK44); 1-acyl-sn-glycerol-3-phosphate acyltransferase alpha (AGPAT1, Q95JH2)

Metabolites
Arachidonyl-CoA; Coenzyme A; DG(18:1(11Z)/20:4(5Z,8Z,11Z,14Z)/0:0); Dihydroxyacetone phosphate; Docosanoyl-CoA; Glycerol 3-phosphate; Hydrogen Ion; LPA(18:1(11Z)/0:0); NAD; NADH; PA(18:1(11Z)/20:4(5Z,8Z,11Z,14Z)); Phosphate; TG(18:1(11Z)/20:4(5Z,8Z,11Z,14Z)/22:0); Water; cis-Vaccenoyl-CoA

References
PMID 8944226, PMID 16305752, PMID 11860120, PMID 19393038, PMID 11827942, PMID 12077321